# Cardiolipin Biosynthesis CL(12:0/16:0/a-25:0/a-25:0) (SMP0190778)

Organism: Homo sapiens
Category: Metabolite Pathway / Metabolic

## Summary
Cardiolipin (CL) is an important component of the inner mitochondrial membrane where it constitutes about 20% of the total lipid composition. It is essential for the optimal function of numerous enzymes that are involved in mitochondrial energy metabolism (Wikipedia). Cardiolipin biosynthesis occurs mainly in the mitochondria, but there also exists an alternative synthesis route for CDP-diacylglycerol that takes place in the endoplasmic reticulum. This second route may supplement this pathway. All membrane-localized enzymes are coloured dark green in the image. First, dihydroxyacetone phosphate (or glycerone phosphate) from glycolysis is used by the cytosolic enzyme glycerol-3-phosphate dehydrogenase [NAD(+)] to synthesize sn-glycerol 3-phosphate. Second, the mitochondrial outer membrane enzyme glycerol-3-phosphate acyltransferase esterifies an acyl-group to the sn-1 position of sn-glycerol 3-phosphate to form 1-acyl-sn-glycerol 3-phosphate (lysophosphatidic acid or LPA). Third, the enzyme 1-acyl-sn-glycerol-3-phosphate acyltransferase converts LPA into phosphatidic acid (PA or 1,2-diacyl-sn-glycerol 3-phosphate) by esterifying an acyl-group to the sn-2 position of the glycerol backbone. PA is then transferred to the inner mitochondrial membrane to continue cardiolipin synthesis. Fourth, magnesium-dependent phosphatidate cytidylyltransferase catalyzes the conversion of PA into CDP-diacylglycerol. Fifth, CDP-diacylglycerol--glycerol-3-phosphate 3-phosphatidyltransferase synthesizes phosphatidylglycerophosphate (PGP). Sixth, phosphatidylglycerophosphatase and protein-tyrosine phosphatase dephosphorylates PGP to form phosphatidylglycerol (PG). Last, cardiolipin synthase catalyzes the synthesis of cardiolipin by transferring a phosphatidyl group from a second CDP-diacylglycerol to PG. It requires a divalent metal cation cofactor.

## Reactions among these elements
1. Dihydroxyacetone phosphate + NADH => Glycerol 3-phosphate + NAD; enzyme: Glycerol-3-phosphate dehydrogenase [NAD(+)], cytoplasmic (GPD1)
2. Lauroyl-CoA + Glycerol 3-phosphate => Coenzyme A + LysoPA(12:0/0:0); enzyme: Glycerol-3-phosphate acyltransferase (GPAM), glycerol-3-phosphate acyltransferase

## Proteins
Glycerol-3-phosphate dehydrogenase [NAD(+)], cytoplasmic (GPD1, P21695); 1-Acyl-sn-glycerol-3-phosphate acyltransferase epsilon (AGPAT5, Q9NUQ2); Phosphatidate cytidylyltransferase 2 (CDS2, O95674); CDP-diacylglycerol--glycerol-3-phosphate 3-phosphatidyltransferase, mitochondrial (PGS1, Q32NB8); Phosphatidylglycerophosphatase and protein-tyrosine phosphatase 1 (PTPMT1, Q8WUK0); Cardiolipin synthase (CRLS1, Q9UJA2); Glycerol-3-phosphate acyltransferase

## Genes in the diagram
GPAM

## Metabolites
CDP-DG(12:0/16:0); CDP-DG(a-25:0/a-25:0); Coenzyme A; Cytidine monophosphate; Cytidine triphosphate; Dihydroxyacetone phosphate; Glycerol 3-phosphate; Hydrogen Ion; Lauroyl-CoA; LysoPA(12:0/0:0); NAD; NADH; PA(12:0/16:0); PG(16:0/16:0); PGP(12:0/16:0); Phosphate; Pyrophosphate; Water

## References
PMID 16678169, PMID 21173190, PMID 22409430, PMID 18238778, PMID 24549054, PMID 7772607, PMID 14702039, PMID 17974005